A KEGG organism pathway
Organism: Thermatribacter velox (Prokaryotes > Bacteria > Atribacterota > Thermatribacter)
The steps and any description are KEGG's general ones. This genome's genes are matched to them by orthology.
Only part of this genome's gene assignments is listed here.

Reaction sequence 1
(1) Pyruvate => (S)-2-Acetolactate. (S)-2-Acetolactate + CO2 <=> 2 Pyruvate (R00226, EC 2.2.1.6). Catalysed by acetolactate synthase I/II/III large subunit: ilvB (QBE54_10010); acetolactate synthase I/III small subunit: ilvN (QBE54_10015).
(2) (S)-2-Acetolactate <=> 3-Hydroxy-3-methyl-2-oxobutanoic acid (R05071, EC 1.1.1.86). Catalysed by ketol-acid reductoisomerase: ilvC (QBE54_10020).
(3) 3-Hydroxy-3-methyl-2-oxobutanoic acid => (R)-2,3-Dihydroxy-3-methylbutanoate. (R)-2,3-Dihydroxy-3-methylbutanoate + NADP+ <=> 3-Hydroxy-3-methyl-2-oxobutanoic acid + NADPH + H+ (R04440, EC 1.1.1.86). Catalysed by ketol-acid reductoisomerase: ilvC.
- Alternative to steps 2-3: (S)-2-Acetolactate => (R)-2,3-Dihydroxy-3-methylbutanoate. (R)-2,3-Dihydroxy-3-methylbutanoate + NADP+ <=> (S)-2-Acetolactate + NADPH + H+ (R04439, EC 1.1.1.86). Catalysed by ketol-acid reductoisomerase: ilvC.
(4) (R)-2,3-Dihydroxy-3-methylbutanoate => 3-Methyl-2-oxobutanoic acid. (R)-2,3-Dihydroxy-3-methylbutanoate <=> 3-Methyl-2-oxobutanoic acid + H2O (R04441, EC 4.2.1.9). Catalysed by dihydroxy-acid dehydratase: ilvD (QBE54_10005).
(5) 3-Methyl-2-oxobutanoic acid <=> L-Valine. L-Valine + 2-Oxoglutarate <=> 3-Methyl-2-oxobutanoic acid + L-Glutamate (R01214, EC 2.6.1.42). Catalysed by branched-chain amino acid aminotransferase: ilvE (QBE54_08615).
(6) New starting compound: 2-Oxobutanoate => (S)-2-Aceto-2-hydroxybutanoate. Pyruvate + 2-Oxobutanoate <=> (S)-2-Aceto-2-hydroxybutanoate + CO2 (R08648, EC 2.2.1.6). Catalysed by acetolactate synthase I/II/III large subunit: ilvB; acetolactate synthase I/III small subunit: ilvN.
(7) (S)-2-Aceto-2-hydroxybutanoate <=> (R)-3-Hydroxy-3-methyl-2-oxopentanoate (R05069, EC 1.1.1.86). Catalysed by ketol-acid reductoisomerase: ilvC.
(8) (R)-3-Hydroxy-3-methyl-2-oxopentanoate => (R)-2,3-Dihydroxy-3-methylpentanoate. (R)-2,3-Dihydroxy-3-methylpentanoate + NADP+ <=> (R)-3-Hydroxy-3-methyl-2-oxopentanoate + NADPH + H+ (R05068, EC 1.1.1.86). Catalysed by ketol-acid reductoisomerase: ilvC.
(9) (R)-2,3-Dihydroxy-3-methylpentanoate => (S)-3-Methyl-2-oxopentanoic acid. (R)-2,3-Dihydroxy-3-methylpentanoate <=> (S)-3-Methyl-2-oxopentanoic acid + H2O (R05070, EC 4.2.1.9). Catalysed by dihydroxy-acid dehydratase: ilvD.
(10) (S)-3-Methyl-2-oxopentanoic acid <=> L-Isoleucine. L-Isoleucine + 2-Oxoglutarate <=> (S)-3-Methyl-2-oxopentanoic acid + L-Glutamate (R02199, EC 2.6.1.42). Catalysed by branched-chain amino acid aminotransferase: ilvE.

Reaction sequence 2 (genes listed for only part of it)
(1) L-Glutamate => N-Acetyl-L-glutamate. Acetyl-CoA + L-Glutamate <=> CoA + N-Acetyl-L-glutamate (R00259, EC 2.3.1.1). Catalysed by glutamate N-acetyltransferase / amino-acid N-acetyltransferase: argJ (QBE54_04460).
(2) N-Acetyl-L-glutamate => N-Acetyl-L-glutamate 5-phosphate. ATP + N-Acetyl-L-glutamate <=> ADP + N-Acetyl-L-glutamate 5-phosphate (R02649, EC 2.7.2.8). Catalysed by acetylglutamate kinase: argB (QBE54_04465).
(3) N-Acetyl-L-glutamate 5-phosphate => N-Acetyl-L-glutamate 5-semialdehyde. N-Acetyl-L-glutamate 5-semialdehyde + Orthophosphate + NADP+ <=> N-Acetyl-L-glutamate 5-phosphate + NADPH + H+ (R03443, EC 1.2.1.38). Catalysed by N-acetyl-gamma-glutamyl-phosphate reductase: argC (QBE54_04455).
(4) N-Acetyl-L-glutamate 5-semialdehyde => N-Acetylornithine. Reaction R02283.
(5) N-Acetylornithine => L-Ornithine. N-Acetylornithine + L-Glutamate <=> L-Ornithine + N-Acetyl-L-glutamate (R02282, EC 2.3.1.35). Catalysed by glutamate N-acetyltransferase / amino-acid N-acetyltransferase: argJ.

Reaction sequence 3 (genes listed for only part of it)
(1) 3-Methyl-2-oxobutanoic acid + Acetyl-CoA => alpha-Isopropylmalate. alpha-Isopropylmalate + CoA <=> Acetyl-CoA + 3-Methyl-2-oxobutanoic acid + H2O (R01213, EC 2.3.3.13). Catalysed by 2-isopropylmalate synthase: cimA (QBE54_03920).
(2) alpha-Isopropylmalate => (2R,3S)-3-Isopropylmalate. alpha-Isopropylmalate <=> 2-Isopropylmaleate + H2O (R03968, EC 4.2.1.33). Catalysed by 3-isopropylmalate/(R)-2-methylmalate dehydratase small subunit: QBE54_10035. Then: (2R,3S)-3-Isopropylmalate <=> 2-Isopropylmaleate + H2O (R04001, EC 4.2.1.33). Catalysed by 3-isopropylmalate/(R)-2-methylmalate dehydratase small subunit: QBE54_10035.
(3) (2R,3S)-3-Isopropylmalate => 4-Methyl-2-oxopentanoate. Reaction R04426 then R01652.

Further reactions
- (R)-2-Methylmalate => 2-Methylmaleate. (R)-2-Methylmalate <=> 2-Methylmaleate + H2O (R03896, EC 4.2.1.35). Catalysed by 3-isopropylmalate/(R)-2-methylmalate dehydratase small subunit: QBE54_10035.
- 2-Methylmaleate => D-erythro-3-Methylmalate. 2-Methylmaleate + H2O <=> D-erythro-3-Methylmalate (R03898, EC 4.2.1.35). Catalysed by 3-isopropylmalate/(R)-2-methylmalate dehydratase small subunit: QBE54_10035.
- 4-Phospho-L-aspartate => L-Aspartate 4-semialdehyde. L-Aspartate 4-semialdehyde + Orthophosphate + NADP+ <=> 4-Phospho-L-aspartate + NADPH + H+ (R02291, EC 1.2.1.11). Catalysed by aspartate-semialdehyde dehydrogenase: QBE54_05975.
- 2-Oxoglutarate => Succinyl-CoA. 2 Reduced ferredoxin + Succinyl-CoA + CO2 + 2 H+ <=> 2 Oxidized ferredoxin + 2-Oxoglutarate + CoA (R01197, EC 1.2.7.11, 1.2.7.3). Catalysed by 2-oxoglutarate/2-oxoacid ferredoxin oxidoreductase subunit alpha: QBE54_05325.
- 2-Oxoglutarate => Succinyl-CoA. 2-Oxoglutarate + CoA + NAD+ <=> Succinyl-CoA + CO2 + NADH + H+ (R08549, EC 1.2.1.105). Catalysed by dihydrolipoyl dehydrogenase: lpdA (QBE54_04920).
- 2-Oxoadipate => Glutaryl-CoA. 2-Oxoadipate + CoA + NAD+ <=> Glutaryl-CoA + CO2 + NADH + H+ (R01933, EC 1.2.1.-). Catalysed by dihydrolipoyl dehydrogenase: lpdA.
- Pyruvate => Acetyl-CoA. Pyruvate + CoA + NAD+ <=> Acetyl-CoA + CO2 + NADH + H+ (R00209, EC 1.2.1.104). Catalysed by dihydrolipoyl dehydrogenase: lpdA.
- Pyruvate => Acetyl-CoA. 2 Reduced ferredoxin + Acetyl-CoA + CO2 + 2 H+ <=> 2 Oxidized ferredoxin + Pyruvate + CoA (R01196, EC 1.2.7.1, 1.2.7.11). Catalysed by pyruvate ferredoxin oxidoreductase alpha subunit: porA (QBE54_10740); pyruvate ferredoxin oxidoreductase beta subunit: QBE54_10735; 2-oxoglutarate/2-oxoacid ferredoxin oxidoreductase subunit alpha: QBE54_05325.
- 3-Methyl-2-oxobutanoic acid => 2-Methylpropanoyl-CoA. 3-Methyl-2-oxobutanoic acid + CoA + NAD+ <=> 2-Methylpropanoyl-CoA + CO2 + NADH + H+ (R01210, EC 1.2.1.25). Catalysed by dihydrolipoyl dehydrogenase: lpdA; 2-oxoisovalerate dehydrogenase E1 component: pdhA (QBE54_08990).
- 2-Oxobutanoate => Propanoyl-CoA. 2 Oxidized ferredoxin + 2-Oxobutanoate + CoA <=> 2 Reduced ferredoxin + Propanoyl-CoA + CO2 + 2 H+ (R01199, EC 1.2.7.1). Catalysed by pyruvate ferredoxin oxidoreductase alpha subunit: porA; pyruvate ferredoxin oxidoreductase beta subunit: QBE54_10735.
- 2-Oxobutanoate <=> (S)-2-Aminobutanoate. (S)-2-Aminobutanoate + 2-Oxoglutarate <=> 2-Oxobutanoate + L-Glutamate (R10991, EC 2.6.1.42). Catalysed by branched-chain amino acid aminotransferase: ilvE.
- (S)-3-Methyl-2-oxopentanoic acid => (S)-2-Methylbutanoyl-CoA. (S)-3-Methyl-2-oxopentanoic acid + CoA + NAD+ <=> (S)-2-Methylbutanoyl-CoA + CO2 + NADH + H+ (R03171, EC 1.2.1.25). Catalysed by dihydrolipoyl dehydrogenase: lpdA; 2-oxoisovalerate dehydrogenase E1 component: pdhA.
- alpha-Isopropylmalate => (2R,3S)-3-Isopropylmalate. (2R,3S)-3-Isopropylmalate <=> alpha-Isopropylmalate (R10170, EC 4.2.1.33). Catalysed by 3-isopropylmalate/(R)-2-methylmalate dehydratase small subunit: QBE54_10035.
- 4-Methyl-2-oxopentanoate <=> L-Leucine. L-Leucine + 2-Oxoglutarate <=> 4-Methyl-2-oxopentanoate + L-Glutamate (R01090, EC 2.6.1.42). Catalysed by branched-chain amino acid aminotransferase: ilvE.
- 4-Methyl-2-oxopentanoate => 3-Methylbutanoyl-CoA. 4-Methyl-2-oxopentanoate + CoA + NAD+ <=> 3-Methylbutanoyl-CoA + CO2 + NADH + H+ (R01651, EC 1.2.1.25). Catalysed by dihydrolipoyl dehydrogenase: lpdA; 2-oxoisovalerate dehydrogenase E1 component: pdhA.
- Links 2-Oxo-5-methylthiopentanoic acid and Homomethionine. 2-Oxo-5-methylthiopentanoic acid + L-Amino acid <=> Homomethionine + 2-Oxo acid (R08622, EC 2.6.1.-). Catalysed by branched-chain amino acid aminotransferase: ilvE.
- Links 2-Oxo-6-methylthiohexanoic acid and Dihomomethionine. 2-Oxo-6-methylthiohexanoic acid + L-Amino acid <=> Dihomomethionine + 2-Oxo acid (R08626, EC 2.6.1.-). Catalysed by branched-chain amino acid aminotransferase: ilvE.

Name of this pathway: 2-Oxocarboxylic acid metabolism - Thermatribacter velox
KEGG pathway tvx01210
Class: Pathway map

2-Oxocarboxylic acids, also called 2-oxo acids and alpha-keto acids, are the most elementary set of metabolites that includes pyruvate (2-oxopropanoate), 2-oxobutanoate, oxaloacetate (2-oxosuccinate) and 2-oxoglutarate. This diagram illustrates the architecture of chain extension and modification reaction modules for 2-oxocarboxylic acids. The chain extension module RM001 is a tricarboxylic pathway where acetyl-CoA derived carbon is used to extend the chain length by one. The chain modification modules RM002 (including RM032) and RM033, together with a reductive amination step (RC00006 or RC00036), generate basic and branched-chain amino acids, respectively. The modification module RM030 is used in the biosynthesis of glucosinolates, a class of plant secondary metabolites, for conversion to oxime followed by addition of thio-glucose moiety. Furthermore, the chain extension from 2-oxoadipate to 2-oxosuberate is followed by coenzyme B biosynthesis in methonogenic archaea.

Modules complete in this genome
- Valine/isoleucine biosynthesis, pyruvate => valine / 2-oxobutanoate => isoleucine (M00019)
- Ornithine biosynthesis, glutamate => ornithine (M00028)
- Leucine biosynthesis, 2-oxoisovalerate => 2-oxoisocaproate (M00432)
